Gut microbiome atlas model msp_0276: alpha-Linolenic acid metabolism
Organism: Flavonifractor sp. An10 (metagenomic species pangenome msp_0276)
6 reactions.
The model file names no subsystems; reactions are grouped by the subsystem or pathway that their identifiers have in BiGG, VMH, KEGG or MetaCyc, so a group may be only a fragment of its pathway.

1. rxn07679, EC 4.2.1.17, 4.2.1.74
   H2O + trans-2-Enoyl-OPC8-CoA => 3-Hydroxy-OPC8-CoA  (cytosol)

2. rxn07681, EC 2.3.1.16
   CoA + 3-Oxo-OPC8-CoA => Acetyl-CoA + OPC6-CoA  (cytosol)

3. rxn07683, EC 4.2.1.17, 4.2.1.74
   H2O + trans-2-Enoyl-OPC6-CoA => 3-Hydroxy-OPC6-CoA  (cytosol)

4. rxn07685, EC 2.3.1.16
   CoA + 3-Oxo-OPC6-CoA => Acetyl-CoA + OPC4-CoA  (cytosol)

5. rxn07687, EC 4.2.1.17, 4.2.1.74
   H2O + trans-2-Enoyl-OPC4-CoA => 3-Hydroxy-OPC4-CoA  (cytosol)

6. rxn07689, EC 2.3.1.16
   CoA + 3-Oxo-OPC4-CoA => Acetyl-CoA + (+)-7-Isojasmonic acid CoA  (cytosol)